A KEGG organism pathway
Organism: Streptomyces sp. PBH53 (Prokaryotes > Bacteria > Actinomycetota > Streptomyces)
Projected from a reference pathway through KEGG orthologs, so not all of it need apply to this organism.

## Reactions
* Succinate + Quinone => Fumarate + Hydroquinone. Quinone + Succinate <=> Hydroquinone + Fumarate (R02164, EC 1.3.5.1). Catalysed by succinate dehydrogenase flavoprotein subunit: sdhA (QR97_04675), QR97_14330, sdhA (QR97_34320); succinate dehydrogenase iron-sulfur subunit: QR97_04680, QR97_14325, QR97_34315; succinate dehydrogenase cytochrome b subunit: QR97_14340, QR97_34325; succinate dehydrogenase membrane anchor subunit: QR97_14335.
* Ubiquinone + NADH + H+ => Ubiquinol + NAD+. Ubiquinone + NADH + H+ + 4 H+ <=> Ubiquinol + NAD+ + 4 H+ (R11945, EC 7.1.1.2). Catalysed by NADH-quinone oxidoreductase subunit A: QR97_06285, QR97_06465; NADH-quinone oxidoreductase subunit B: QR97_06280, QR97_06460; NADH-quinone oxidoreductase subunit C: QR97_06275, QR97_06455; NADH-quinone oxidoreductase subunit D: QR97_06450, QR97_07320; NADH-quinone oxidoreductase subunit E: QR97_06445; NADH-quinone oxidoreductase subunit F: QR97_06440; NADH-quinone oxidoreductase subunit G: QR97_06435; NADH-quinone oxidoreductase subunit H: QR97_06270, QR97_06430; NADH-quinone oxidoreductase subunit I: QR97_06265, QR97_06425; NADH-quinone oxidoreductase subunit J: QR97_06260, QR97_06420; NADH-quinone oxidoreductase subunit K: QR97_06255, QR97_06415; NADH-quinone oxidoreductase subunit L: QR97_06250, QR97_06410; NADH-quinone oxidoreductase subunit M: QR97_06245, QR97_06405; NADH-quinone oxidoreductase subunit N: QR97_06240, QR97_06400.

## Other genes on the map
* QR97_01045: NADH dehydrogenase [K03885; EC 1.6.5.9]
* QR97_02450: dehydrogenase [K03885; EC 1.6.5.9]
* QR97_04700: oxidoreductase [K03885; EC 1.6.5.9]
* QR97_19160: NADH dehydrogenase [K03885; EC 1.6.5.9]
* QR97_30930: hypothetical protein [K03885; EC 1.6.5.9]
* QR97_35825: NADH dehydrogenase [K03885; EC 1.6.5.9]
* QR97_09890: ubiquinol-cytochrome C reductase [K03890; EC 7.1.1.8]
* QR97_09895: ubiquinol-cytochrome c reductase cytochrome b subunit [K03891; EC 7.1.1.8]
* QR97_09885: cystathionine beta-lyase [K03889; EC 7.1.1.8]
* QR97_26835: protoheme IX farnesyltransferase [K02257; EC 2.5.1.141]
* QR97_09865: cytochrome C oxidase subunit IV [K27109; EC 7.1.1.9]
* QR97_09880: cytochrome B561 [K02276; EC 7.1.1.9]
* QR97_02555: cytochrome C oxidase subunit I [K02274; EC 7.1.1.9]
* QR97_02640: cytochrome C oxidase subunit I [K02274; EC 7.1.1.9]
* QR97_05065: cytochrome C oxidase subunit I [K02274; EC 7.1.1.9]
* QR97_37715: cytochrome C oxidase subunit I [K02274; EC 7.1.1.9]
* QR97_02645: cytochrome C oxidase subunit II [K02275; EC 7.1.1.9]
* QR97_26815: cytochrome B561 [K02259; EC 1.17.99.9]
* QR97_03985: cytochrome BD ubiquinol oxidase subunit I [K00425; EC 7.1.1.7]
* QR97_03980: cytochrome C oxidase assembly protein [K00426; EC 7.1.1.7]
* QR97_08290: ATP synthase F0F1 subunit alpha [K02111; EC 7.1.2.2, 7.2.2.1]
* QR97_08300: ATP F0F1 synthase subunit beta [K02112; EC 7.1.2.2, 7.2.2.1]
* QR97_08295: ATP synthase F0F1 subunit gamma [K02115]
* QR97_08285: ATP synthase F0F1 subunit delta [K02113]
* QR97_08305: ATP synthase subunit epsilon [K02114]
* QR97_08270: ATP synthase F0F1 subunit A [K02108]
* QR97_08280: ATP synthase F0F1 subunit B [K02109]
* QR97_08275: ATP synthase subunit C [K02110]
* QR97_13070: inorganic pyrophosphatase [K01507; EC 3.6.1.1]
* QR97_18165: polyphosphate kinase [K00937; EC 2.7.4.1]
* QR97_15440: polyphosphate kinase [K22468; EC 2.7.4.34]

This pathway is Oxidative phosphorylation - Streptomyces sp. PBH53.
KEGG pathway stpb00190
Class: Metabolism > Energy metabolism

## Modules complete in this genome
* NADH:quinone oxidoreductase, prokaryotes (M00144)
* Succinate dehydrogenase, prokaryotes (M00149)
* Cytochrome bc1 complex respiratory unit (M00151)
* Cytochrome c oxidase, prokaryotes (M00155)
* F-type ATPase, prokaryotes and chloroplasts (M00157)
